AGORA2 Escherichia coli 179100: Benzoate degradation
Organism: Escherichia coli 179100
3 reactions and 2 genes.

1. 3-oxoadipyl-CoA thiolase (3OXCOAT), EC 2.3.1.174
   Coenzyme A + 3-Oxoadipyl-CoA -> Acetyl-CoA + Succinyl-CoA  (cytosol)

2. 1,2-dihydrodihydroxybenzoate dehydrogenase (BZDIOLDH), EC 1.3.1.25
   cis-1,2-dihydroxycyclohexa-3,5-diene-1-carboxylate + Nicotinamide adenine dinucleotide -> Catechol + Carbon dioxide + proton + Nicotinamide adenine dinucleotide - reduced  (cytosol)
   Genes: WP_000347652.1

3. benzoylformate carboxy-lyase (BZLFCL)
   Benzoylformate + proton <-> Benzaldehyde + Carbon dioxide  (cytosol)
   Genes: EC179100_RS15075